One subsystem of EMBL GEMs Vagococcus fluvialis bH819, a genome-scale metabolic model of Vagococcus fluvialis bH819: 16 reactions and 6 genes.
The model file names no subsystems; reactions are grouped by the subsystem or pathway that their identifiers have in BiGG, VMH, KEGG or MetaCyc, so a group may be only a fragment of its pathway.

1. Homoserine O trans acetylase, EC 2.3.1.31
   Acetyl-CoA + L-Homoserine <-> CoA + O Acetyl L homoserine  (cytosol)

2. O acetylhomoserine  thiol  lyase, EC 2.5.1.49
   Hydrogen sulfide + O Acetyl L homoserine -> Acetate + H+ + L-Homocysteine  (cytosol)
   Genes: WP_086950358.1

3. Adenosylhomocysteinase, EC 3.3.1.1
   S-Adenosyl-L-homocysteine + H2O <-> Adenosine + L-Homocysteine  (cytosol)

4. Metb1, EC 2.5.1.48
   L-Cysteine + O Acetyl L homoserine -> Acetate + L-Cystathionine + H+  (cytosol)
   Genes: WP_086950358.1

5. Cystathionine b-lyase, EC 4.4.1.8
   L-Cystathionine + H2O -> L-Homocysteine + Ammonium + Pyruvate  (cytosol)
   Genes: WP_086951952.1

6. Homoserine O-succinyltransferase, EC 2.3.1.46
   L-Homoserine + Succinyl-CoA -> CoA + O-Succinyl-L-homoserine  (cytosol)

7. O-succinylhomoserine lyase (L-cysteine), EC 2.5.1.48
   L-Cysteine + O-Succinyl-L-homoserine -> L-Cystathionine + H+ + Succinate  (cytosol)
   Genes: WP_086950358.1

8. O-succinylhomoserine lyase (H2S), EC 2.5.1.48
   Hydrogen sulfide + O-Succinyl-L-homoserine -> H+ + L-Homocysteine + Succinate  (cytosol)
   Genes: WP_086950358.1

9. O succinylhomoserine lyase  elimination   reversible, EC 4.2.99.9
   H2O + O-Succinyl-L-homoserine -> 2-Oxobutanoate + H+ + Ammonium + Succinate  (cytosol)
   Genes: WP_086950358.1

10. S-adenosylhomocysteine nucleosidase, EC 3.2.2.9
   S-Adenosyl-L-homocysteine + H2O -> Adenine + S-Ribosyl-L-homocysteine  (cytosol)
   Genes: WP_086952429.1 or WP_086952768.1

11. Cytosine 5 methyltransferase, EC 2.1.1.37
   S-Adenosyl-L-methionine + Cytosine <-> S-Adenosyl-L-homocysteine + H+ + 5-Methylcytosine  (cytosol)

12. Methionine adenosyltransferase, EC 2.5.1.6
   ATP + H2O + L-Methionine -> S-Adenosyl-L-methionine + Phosphate + Diphosphate  (cytosol)
   Genes: WP_086951935.1

13. Methionine oxidation (spontaneous)
   Hydrogen peroxide + L-Methionine -> H2O + L-Methionine Sulfoxide  (cytosol)
   Genes: none (spontaneous)

14. L-methionine-S-oxide reductase, EC 1.8.4.14
   L-Methionine Sulfoxide + Reduced thioredoxin -> H2O + L-Methionine + Oxidized thioredoxin  (cytosol)
   Genes: WP_086951197.1

15. Methionine oxidation 2 (spontaneous)
   Hydrogen peroxide + L-Methionine -> H2O + L-methionine-R-sulfoxide  (cytosol)
   Genes: none (spontaneous)

16. L-methionine-R-sulfoxide reductase, EC 1.8.4.14
   L-methionine-R-sulfoxide + Reduced thioredoxin -> H2O + L-Methionine + Oxidized thioredoxin  (cytosol)
   Genes: WP_086951197.1

Subsystem: Methionine Metabolism